Folate metabolism in Escherichia coli KTE134
Subsystem of AGORA2 Escherichia coli KTE134, a genome-scale metabolic model of Escherichia coli KTE134, version 2.01. It holds 29 reactions and 33 genes.

- chorismate + L-glutamine => 4-amino-4-deoxychorismate + L-glutamate in the cytosol. 4-amino-4-deoxychorismate synthase (EC 2.6.1.85), encoded by 1182717.3.1172_21.peg or 1182717.3.4767_22.peg.
- 4-amino-4-deoxychorismate => 4-Aminobenzoate + H+ + Pyruvate in the cytosol. 4-aminobenzoate synthase (EC 4.1.3.38), encoded by 1182717.3.3865.peg.
- 2-Amino-4-hydroxy-6-hydroxymethyl-7,8-dihydropteridine + 4-Aminobenzoate => Dihydropteroate + H2O in the cytosol. dihydropteroate synthase (EC 2.5.1.15), encoded by (A1YK_RS18395 or WP_000764731.1) or WP_000445212.1.
- ATP + Dihydropteroate + L-glutamate => ADP + 7,8-Dihydrofolate + H+ + phosphate in the cytosol. dihydrofolate synthase (EC 6.3.2.12), encoded by 1182717.3.2339_11_19.peg.
- 7,8-Dihydrofolate + NADP+ <=> Folate + NADPH in the cytosol. dihydrofolate reductase (EC 1.5.1.3), encoded by A1YK_RS01275 or (A1YK_RS0125695 or WP_000624375.1).
- 7,8-Dihydrofolate + H+ + NADPH <=> NADP+ + 5,6,7,8-Tetrahydrofolate in the cytosol. Dihydrofolate Reductase (EC 1.5.1.3), encoded by 1182717.3.2020_12.peg or 1182717.3.2672_12.peg.
- 5-formyltetrahydrofolate(2-) + L-glutamate <=> H+ + N-Formyl-L-glutamate + 5,6,7,8-Tetrahydrofolate in the cytosol. 5-Formyltetrahydrofolate:L-glutamate N-formiminotransferase, encoded by A1YK_RS18885 or WP_000004443.1.
- ATP + L-glutamate + 5,6,7,8-Tetrahydrofolate => ADP + H+ + phosphate + Tetrahydrofolyl-[Glu](2) in the cytosol. TetrahydrofolateL-glutamate gamma-ligase (ADP-forming) (EC 6.3.2.17), encoded by 1182717.3.2339_11_19.peg.
- 5-Formiminotetrahydrofolate + L-glutamate <=> N-Formimidoyl-L-glutamate + H+ + 5,6,7,8-Tetrahydrofolate in the cytosol. Glutamate formiminotransferase (EC 2.1.2.5) @ Glutamate formyltransferase, encoded by WP_000004443.1 or A1YK_RS18885.
- Glycine + NAD+ + 5,6,7,8-Tetrahydrofolate => CO2 + 5,10-Methylenetetrahydrofolate + NADH + Ammonium in the cytosol. Glycine Cleavage System (EC 2.1.2.10), encoded by A1YK_RS14515 or WP_001028614.1.
- 5-Methyltetrahydrofolate + NADP+ <=> 2 H+ + 5,10-Methylenetetrahydrofolate + NADPH in the cytosol. methylenetetrahydrofolate reductase NADPH2 (EC 1.5.1.20), encoded by A1YK_RS22305 or WP_000007512.1.
- 5,10-Methylenetetrahydrofolate + NADP+ <=> 5,10-Methenyltetrahydrofolate + NADPH in the cytosol. Methylenetetrahydrofolate Dehydrogenase (NADP) (EC 1.5.1.5), encoded by A1YK_RS09705 and A1YK_RS09705.
- 5-formyltetrahydrofolate(2-) + H+ <=> H2O + 5,10-Methenyltetrahydrofolate in the cytosol. aminomethyltransferase, encoded by A1YK_RS14515 or WP_001028614.1.
- H2O + 5,10-Methenyltetrahydrofolate <=> 10-Formyltetrahydrofolate + H+ in the cytosol. Methenyltetrahydrofolate Cyclohydrolase (EC 3.5.4.9), encoded by A1YK_RS09705 and A1YK_RS09705.
- 10-Formyltetrahydrofolate + ATP + 4 L-glutamate => 10-formyltetrahydrofolate-[Glu](5) + ADP + 3 H2O + H+ + phosphate in the cytosol. Folylpolyglutamate Synthetase (10Fthf) (EC 6.3.2.17), encoded by A1YK_RS13720 and A1YK_RS13720.
- 10-Formyltetrahydrofolate + H2O => Formate + H+ + 5,6,7,8-Tetrahydrofolate in the cytosol. formyltetrahydrofolate deformylase (EC 3.5.1.10), encoded by WP_000555849.1 or A1YK_RS05645.
- N2-Formyl-N1-(5-phospho-D-ribosyl)glycinamide + 2 H+ + 5,6,7,8-Tetrahydrofolate <=> N1-(5-Phospho-D-ribosyl)glycinamide + H2O + 5,10-Methenyltetrahydrofolate in the cytosol. rxn03005, encoded by A1YK_RS14515 or WP_001028614.1.
- 2-Amino-4-hydroxy-6-hydroxymethyl-7,8-dihydropteridine diphosphate + 4-Aminobenzoate => Dihydropteroate + Diphosphate in the cytosol. dihydropteroate synthase (EC 2.5.1.15), encoded by 1182717.3.1329.peg.
- 7,8-dihydroneopterin 3-triphosphate(4-) + 3 H2O => Dihydroneopterin + 2 H+ + 3 phosphate in the cytosol. alkaline phosphatase (Dihydroneopterin) (EC 3.1.3.1), encoded by WP_000814390.1 or A1YK_RS10440.
- Dihydroneopterin => 2-Amino-4-hydroxy-6-hydroxymethyl-7,8-dihydropteridine + glycolaldehyde in the cytosol. dihydroneopterin aldolase (EC 4.1.2.25), encoded by 1182717.3.1450_7.peg.
- 2-Amino-4-hydroxy-6-hydroxymethyl-7,8-dihydropteridine + ATP => 2-Amino-4-hydroxy-6-hydroxymethyl-7,8-dihydropteridine diphosphate + AMP + H+ in the cytosol. 2-amino-4-hydroxy-6-hydroxymethyldihydropteridine diphosphokinase (EC 2.7.6.3), encoded by 1182717.3.2768.peg.
- meso-2,6-Diaminoheptanedioate + H2O + NADP+ <=> H+ + L-2-Amino-6-oxopimelate + NADPH + Ammonium in the cytosol. Meso-diaminopimelate D-dehydrogenase (EC 1.4.1.16), encoded by 1182717.3.1821.peg.
- 7,8-dihydroneopterin 3-triphosphate(4-) + H2O => Dihydroneopterin monophosphate + H+ + Diphosphate in the cytosol. Dihydroneopterin triphosphate pyrophosphatase (EC 3.6.1.-), no gene assigned.
- Dihydroneopterin monophosphate + H2O => Dihydroneopterin + phosphate in the cytosol. Dihydroneopterin monophosphate dephosphorylase (EC 3.6.1.-), no gene assigned.
- 5-formyltetrahydrofolate(2-) + ATP => ADP + 5,10-Methenyltetrahydrofolate + phosphate in the cytosol. 5-Formethyltetrahydrofolate Cyclo-Ligase (EC 6.3.3.2), encoded by A1YK_RS16620 or WP_000192751.1.
- GTP + H2O => Formamidopyrimidine nucleoside triphosphate in the cytosol. GTP 7, 8-8, 9-Dihydrolase (EC 3.5.4.16), encoded by A1YK_RS12855 or (WP_001065715.1 or A1YK_RS20950).
- Formamidopyrimidine nucleoside triphosphate + H2O => 2,5-Diaminopyrimidine nucleoside triphosphate + Formate + H+ in the cytosol. Formamidopyrimidine Nucleoside Triphosphate 7, 8-8, 9-Dihydrolase (EC 3.5.4.16), encoded by A1YK_RS12855 or (A1YK_RS20950 or WP_001065715.1).
- 2,5-Diaminopyrimidine nucleoside triphosphate => 2,5-Diamino-6-(5-triphosphoryl-3,4-trihydroxy-2-oxopentyl)- amino-4-oxopyrimidine in the cytosol. GTP 7, 8-8, 9-Dihydrolase (EC 3.5.4.16), encoded by A1YK_RS12855 or (WP_001065715.1 or A1YK_RS20950).
- 7,8-dihydroneopterin 3-triphosphate(4-) + H2O => 2,5-Diamino-6-(5-triphosphoryl-3,4-trihydroxy-2-oxopentyl)- amino-4-oxopyrimidine in the cytosol. 2-Amino-4-Hydroxy-6- (Erythro-1, 2, 3-Trihydroxypropyl) Dihydropteridine Triphosphate 7, 8-8, 9-Dihydrolase (EC 3.5.4.16), encoded by A1YK_RS12855 or (WP_001065715.1 or A1YK_RS20950).

Genes: A1YK_RS18885, WP_000004443.1, 1182717.3.3865.peg, 1182717.3.1172_21.peg, 1182717.3.4767_22.peg, WP_000814390.1, A1YK_RS10440, 1182717.3.1821.peg, A1YK_RS01275, A1YK_RS0125695, WP_000624375.1, 1182717.3.2020_12.peg, 1182717.3.2672_12.peg, 1182717.3.2339_11_19.peg, 1182717.3.1450_7.peg, A1YK_RS18395, WP_000764731.1, WP_000445212.1, 1182717.3.1329.peg, A1YK_RS14515, WP_001028614.1, A1YK_RS13720, A1YK_RS16620, WP_000192751.1, WP_000555849.1, A1YK_RS05645, 1182717.3.2768.peg, A1YK_RS22305, WP_000007512.1, A1YK_RS09705, A1YK_RS12855, WP_001065715.1, A1YK_RS20950